P2_E7 (Mvgnu/glyclact): Arginine and proline metabolism
Organism: an organism or community that the file does not name
33 reactions and 34 genes.
The model file names no subsystems; reactions are grouped by the subsystem or pathway that their identifiers have in BiGG, VMH, KEGG or MetaCyc, so a group may be only a fragment of its pathway.

reaction | equation | compartment | EC | gene rule | PMID
Acetylornithine deacetylase | N2-Acetyl-L-ornithine + H2O => Acetate + Ornithine | cytosol | 3.5.1.14, 3.5.1.16 | HLNFMLOO_04267 | -
Ornithine carbamoyltransferase | Carbamoyl phosphate + Ornithine <=> L-Citrulline + H+ + Phosphate | cytosol | 2.1.3.3 | HLNFMLOO_04265 | -
Argininosuccinate synthase | L-Aspartate + ATP + L-Citrulline => AMP + N(omega)-(L-Arginino)succinate + H+ + Diphosphate | cytosol | 6.3.4.5 | HLNFMLOO_04262 or HLNFMLOO_04268 | -
Argininosuccinate lyase | N(omega)-(L-Arginino)succinate <=> L-Arginine + Fumarate | cytosol | 4.3.2.1 | HLNFMLOO_04268 | -
Arginine decarboxylase | L-Arginine + H+ => Agmatine + CO2 | cytosol | 4.1.1.19 | HLNFMLOO_01330 | -
Agmatinase | Agmatine + H2O => Putrescine + Urea | cytosol | 3.5.3.11 | HLNFMLOO_01332 | -
Putrescine acetyltransferase | Acetyl-CoA + Putrescine => N Acetylputrescine + CoA + H+ | cytosol | 2.3.1.57 | HLNFMLOO_00189 or HLNFMLOO_01787 | -
N acetylputrescine oxygen oxireductase  deaminating | N Acetylputrescine + H2O + O2 => Hydrogen peroxide + N4 Acetylaminobutanal + Ammonium | cytosol | 1.4.3.4 | HLNFMLOO_02729 or HLNFMLOO_02730 | -
N4 AcetylaminobutanalNAD oxidoreductase | H2O + N4 Acetylaminobutanal + NAD+ => 4 Acetamidobutanoate + 2 H+ + NADH | cytosol | 1.2.1.3 | HLNFMLOO_00066 or HLNFMLOO_01636 or HLNFMLOO_02574 or HLNFMLOO_02781 | -
Putrescine Transaminase | 2-Oxoglutarate + Putrescine => 4-Aminobutanal + L-Glutamate | cytosol | 2.6.1.29, 2.6.1.82 | HLNFMLOO_03215 | -
Aminobutyraldehyde dehydrogenase | 4-Aminobutanal + H2O + NAD+ => 4-Aminobutanoate + 2 H+ + NADH | cytosol | 1.2.1.-, 1.2.1.19, 1.2.1.3 | HLNFMLOO_00066 or HLNFMLOO_01636 or HLNFMLOO_02574 or HLNFMLOO_04565 | -
N-acetylglutamate synthase | Acetyl-CoA + L-Glutamate => N-Acetyl-L-glutamate + CoA + H+ | cytosol | 2.3.1.1 | HLNFMLOO_01413 | -
Acetylglutamate kinase | N-Acetyl-L-glutamate + ATP => N-Acetyl-L-glutamyl 5-phosphate + ADP | cytosol | 2.7.2.8 | HLNFMLOO_04266 | -
N-acetyl-g-glutamyl-phosphate reductase | N-Acetyl-L-glutamate 5-semialdehyde + NADP+ + Phosphate <=> N-Acetyl-L-glutamyl 5-phosphate + H+ + NADPH | cytosol | 1.2.1.38 | HLNFMLOO_04263 | -
Acetylornithine transaminase | N2-Acetyl-L-ornithine + 2-Oxoglutarate <=> N-Acetyl-L-glutamate 5-semialdehyde + L-Glutamate | cytosol | 2.6.1.11 | HLNFMLOO_03215 or HLNFMLOO_04264 | -
Ornithine transaminase | 2-Oxoglutarate + Ornithine <=> L-Glutamate 5-semialdehyde + L-Glutamate | cytosol | 2.6.1.13 | HLNFMLOO_03215 or HLNFMLOO_03416 | -
L-glutamate 5-semialdehyde dehydratase (spontaneous) | L-Glutamate 5-semialdehyde => 1-Pyrroline-5-carboxylate + H2O + H+ | cytosol | - | - | -
1-pyrroline-5-carboxylate dehydrogenase | 1-Pyrroline-5-carboxylate + 2 H2O + NAD+ => L-Glutamate + H+ + NADH | cytosol | 1.2.1.88, 1.5.1.12 | HLNFMLOO_01892 | -
Pyrroline-5-carboxylate reductase | 1-Pyrroline-5-carboxylate + 2 H+ + NADPH => NADP+ + L-Proline | cytosol | 1.5.1.2 | HLNFMLOO_04529 | -
Proline oxidase  L proline  NAD | NAD+ + L-Proline => 1-Pyrroline-5-carboxylate + 2 H+ + NADH | cytosol | 1.5.1.2, 1.5.99.8 | - | -
PROR | L-Proline <=> D-Proline + H+ | cytosol | - | HLNFMLOO_03876 | -
Spermidine synthase | S-Adenosylmethioninamine + Putrescine => 5-Methylthioadenosine + H+ + Spermidine | cytosol | 2.5.1.16 | HLNFMLOO_02032 | -
Methylthioadenosine nucleosidase | 5-Methylthioadenosine + H2O => 5-Methylthio-D-ribose + Adenine | cytosol | 3.2.2.16, 3.2.2.9 | HLNFMLOO_03043 | -
5-methylthioribose kinase | 5-Methylthio-D-ribose + ATP => 5-Methylthio-5-deoxy-D-ribose 1-phosphate + ADP + H+ | cytosol | 2.7.1.100 | - | -
5-methylthioribose-1-phosphate isomerase | 5-Methylthio-5-deoxy-D-ribose 1-phosphate <=> 5-Methylthio-5-deoxy-D-ribulose 1-phosphate | cytosol | 5.3.1.23 | - | -
Adenosylmethionine decarboxylase | S-Adenosyl-L-methionine + H+ => S-Adenosylmethioninamine + CO2 | cytosol | 4.1.1.50 | HLNFMLOO_02028 | -
Aminopeptidase (pro-gly) | H2O + L-Prolinylglycine => Glycine + L-Proline | cytosol | - | HLNFMLOO_01654 or HLNFMLOO_02153 | -
Carbamoyl-phosphate synthase (glutamine-hydrolysing) | 2 ATP + L-Glutamine + H2O + Bicarbonate => 2 ADP + Carbamoyl phosphate + L-Glutamate + 2 H+ + Phosphate | cytosol | 6.3.5.5 | HLNFMLOO_04273 or (HLNFMLOO_04271 and HLNFMLOO_04273) | -
L hydroxyproline reductase  NADP | L 1 Pyrroline 3 hydroxy 5 carboxylate + 2 H+ + NADPH <=> Trans 4 Hydroxy L proline + NADP+ | cytosol | 1.5.1.12, 1.5.1.2 | - | -
L-1-pyrroline-3-hydroxy-5-carboxylate dehydrogenase | L 1 Pyrroline 3 hydroxy 5 carboxylate + 2 H2O + NAD+ => L erythro 4 Hydroxyglutamate + H+ + NADH | cytosol | 1.2.1.88, 1.5.1.12 | - | -
L erythro 4 Hydroxyglutamate2 oxoglutarate aminotransferase | 2-Oxoglutarate + L erythro 4 Hydroxyglutamate => 4 Hydroxy 2 oxoglutarate + L-Glutamate | cytosol | 2.6.1.23 | HLNFMLOO_01179 or HLNFMLOO_04784 | -
Succinate-semialdehyde dehydrogenase (NAD) | H2O + NAD+ + Succinic semialdehyde => 2 H+ + NADH + Succinate | cytosol | 1.2.1.16, 1.2.1.24 | HLNFMLOO_04558 | -
Succinate-semialdehyde dehydrogenase (NADP) | H2O + NADP+ + Succinic semialdehyde => 2 H+ + NADPH + Succinate | cytosol | 1.2.1.16, 1.2.1.79 | HLNFMLOO_04558 or HLNFMLOO_04565 | -

Genes: HLNFMLOO_00066, HLNFMLOO_01636, HLNFMLOO_02574, HLNFMLOO_04565, HLNFMLOO_04266, HLNFMLOO_01413, HLNFMLOO_04267, HLNFMLOO_03215, HLNFMLOO_04264, HLNFMLOO_02028, HLNFMLOO_01332, HLNFMLOO_04263, HLNFMLOO_01654, HLNFMLOO_02153, HLNFMLOO_02729, HLNFMLOO_02730, HLNFMLOO_01330, HLNFMLOO_04268, HLNFMLOO_04262, HLNFMLOO_04273, HLNFMLOO_04271, HLNFMLOO_01179, HLNFMLOO_04784, HLNFMLOO_03043, HLNFMLOO_02781, HLNFMLOO_04265, HLNFMLOO_03416, HLNFMLOO_01892, HLNFMLOO_04529, HLNFMLOO_03876, HLNFMLOO_00189, HLNFMLOO_01787, HLNFMLOO_02032, HLNFMLOO_04558